Clostridium ljungdahlii DSM 13528 (ThierryMondeel/BST_2017_Gear-shifting): Lysine Biosynthesis
Organism: Clostridium ljungdahlii DSM 13528
10 reactions and 14 genes.

1. Aspartate kinase (ASPK), EC 2.7.2.4
   L-Aspartate + ATP <-> 4-Phospho-L-aspartate + ADP  (cytosol)
   Genes: CLJU_RS16210 or CLJU_RS18875

2. Aspartate-semialdehyde dehydrogenase (ASAD), EC 1.2.1.11
   L-Aspartate 4-semialdehyde + Nicotinamide adenine dinucleotide phosphate + Phosphate <-> 4-Phospho-L-aspartate + H+ + Nicotinamide adenine dinucleotide phosphate - reduced  (cytosol)
   Genes: CLJU_RS17045

3. Homoserine dehydrogenase (NADPH) (HSDy), EC 1.1.1.3
   L-Homoserine + Nicotinamide adenine dinucleotide phosphate <-> L-Aspartate 4-semialdehyde + H+ + Nicotinamide adenine dinucleotide phosphate - reduced  (cytosol)
   Genes: CLJU_RS04950 or CLJU_RS03520

4. Dihydrodipicolinate synthase (DHDPS)
   L-Aspartate 4-semialdehyde + Pyruvate -> 2,3-Dihydrodipicolinate + 2 H2O + H+  (cytosol)
   Genes: CLJU_RS17040 or CLJU_RS02100

5. Dihydrodipicolinate reductase (NADPH) (DHDPRy), EC 1.3.1.26
   2,3-Dihydrodipicolinate + H+ + Nicotinamide adenine dinucleotide phosphate - reduced -> Nicotinamide adenine dinucleotide phosphate + 2,3,4,5-Tetrahydrodipicolinate  (cytosol)
   Genes: CLJU_RS08870 or CLJU_RS17035

6. Tetrahydrodipicolinate succinylase (THDPS), EC 2.3.1.117
   H2O + Succinyl-CoA + 2,3,4,5-Tetrahydrodipicolinate -> Coenzyme A + N-Succinyl-2-L-amino-6-oxoheptanedioate  (cytosol)
   Genes: CLJU_RS17065

7. Succinyldiaminopimelate transaminase (SDPTA), EC 2.6.1.17
   2-Oxoglutarate + N-Succinyl-LL-2,6-diaminoheptanedioate <-> L-Glutamate + N-Succinyl-2-L-amino-6-oxoheptanedioate  (cytosol)
   Genes: CLJU_RS10560

8. Succinyl-diaminopimelate desuccinylase (SDPDS), EC 3.5.1.18
   H2O + N-Succinyl-LL-2,6-diaminoheptanedioate -> LL-2,6-Diaminoheptanedioate + Succinate  (cytosol)
   Genes: CLJU_RS08540

9. Diaminopimelate epimerase (DAPE), EC 5.1.1.7
   LL-2,6-Diaminoheptanedioate <-> Meso-2,6-Diaminoheptanedioate  (cytosol)
   Genes: CLJU_RS05285

10. Diaminopimelate decarboxylase (DAPDC), EC 4.1.1.20
   Meso-2,6-Diaminoheptanedioate + H+ -> CO2 + L-Lysine  (cytosol)
   Genes: CLJU_RS18870